Path2Models BMID000000140642: Chloroalkane and chloroalkene degradation
Organism: Rothia dentocariosa (strain ATCC 17931 / CDC X599 / XDIA)
2 reactions and 1 gene.
The model assigns no subsystems; reactions are grouped by the KEGG pathway of their KEGG reaction, so a group may be only a fragment of its pathway. Arrows are two-way because the pipeline did not curate directions.

1. trans-3-Chloro-2-propene-1-ol:NAD+ oxidoreductase (MNXR15972_i), EC 1.1.1.1
   H(+) + NADH(2-) + trans-3-Chloroallyl aldehyde ⇌ 3-chloroprop-2-en-1-ol + NAD(+)  (intracellular)
   Genes: adhP

2. cis-3-chloro-2-propene-1-ol:NAD+ oxidoreductase (MNXR15973_i), EC 1.1.1.1
   H(+) + NADH(2-) + cis-3-Chloroallyl aldehyde ⇌ cis-3-chloroprop-2-en-1-ol + NAD(+)  (intracellular)
   Genes: adhP